Glutathione metabolism in Bacillus amyloliquefaciens Y2
Subsystem of Path2Models BMID000000142839, a genome-scale metabolic model of Bacillus amyloliquefaciens Y2. It holds 12 reactions and 8 genes.
The model assigns no subsystems; reactions are grouped by the KEGG pathway of their KEGG reaction, so a group may be only a fragment of its pathway. Arrows are two-way because the pipeline did not curate directions.

reaction | equation | compartment | EC | gene rule | PMID
MNXR2793_i: 6-phospho-D-gluconate:NADP+ 2-oxidoreductase (decarboxylating) | CO(2) + D-ribulose 5-phosphate(2-) + NADPH ⇌ 6-phosphonatooxy-D-gluconate + NADP(+) | intracellular | 1.1.1.-, 1.1.1.44 | MUS_2679 | -
MNXR2456_i: D-glucose-6-phosphate:NADP+ 1-oxidoreductase | H(+) + 6-O-phosphono-D-glucono-1,5-lactone + NADPH ⇌ NADP(+) + beta-D-glucose 6-phosphate(2-) | intracellular | 1.1.1.49 | MUS_2678 | -
MNXR31729_i: Isocitrate:NADP+ oxidoreductase (decarboxylating) | CO(2) + 2-oxoglutarate + NADPH ⇌ NADP(+) + isocitrate(3-) | intracellular | 1.1.1.42 | MUS_3189 | -
MNXR4895_i: S-adenosylmethioninamine:spermidine 3-aminopropyltransferase | H(+) + 5'-S-methyl-5'-thioadenosine + spermine(4+) ⇌ spermidine(3+) + S-adenosylmethioninaminium | intracellular | 2.5.1.16, 2.5.1.22 | MUS_4120 | -
MNXR4892_i: S-adenosylmethioninamine:putrescine 3-aminopropyltransferase | H(+) + spermidine(3+) + 5'-S-methyl-5'-thioadenosine ⇌ putrescine + S-adenosylmethioninaminium | intracellular | 2.5.1.16 | MUS_4120 | -
MNXR60752_i: S-adenosylmethioninamine:cadaverine 3-aminopropyltransferase | H(+) + 5'-S-methyl-5'-thioadenosine + aminopropylcadaverine ⇌ S-adenosylmethioninaminium + cadaverine | intracellular | 2.5.1.16 | MUS_4120 | -
MNXR48635_i: (5-Glutamyl)-peptide:amino-acid 5-glutamyltransferase | H2O + R-S-Glutathione ⇌ H(+) + R-S-Cysteinylglycine + L-glutamate | intracellular | 2.3.2.2 | MUS_2216 or MUS_3967 | -
MNXR15854_i: R04951 | H2O + R-S-Cysteinylglycine ⇌ S-alkyl-L-cysteine + glycine | intracellular | 3.4.11.1, 3.4.11.2, 3.4.11.23, 3.4.13.- | MUS_3498 | -
MNXR718_i: L-cysteinylglycine dipeptidase | H2O + L-cysteinylglycine ⇌ glycine + L-cysteine zwitterion | intracellular | 3.4.11.1, 3.4.11.2, 3.4.11.23, 3.4.13.-, 3.4.13.18, 3.4.13.3 | MUS_3498 | -
MNXR31648_i: glutathione gamma-glutamylaminopeptidase | H2O + glutathione ⇌ L-cysteinylglycine + L-glutamate | intracellular | 2.3.2.2, 3.4.11.4, 3.4.19.13 | MUS_2216 or MUS_3967 | -
MNXR54737_i: glutathione:L-amino-acid 5-glutamyltransferase | H(+) + an L-amino acid + glutathione ⇌ 5-L-glutamyl amino acid + L-cysteinylglycine | intracellular | 2.3.2.2 | MUS_2216 or MUS_3967 | -
MNXR2828_i: glutathione:hydrogen-peroxide oxidoreductase | hydrogen peroxide + 2 glutathione ⇌ glutathione disulfide(2-) + 2 H2O | intracellular | 1.11.1.9 | MUS_2365 | -